2702.488 (emmamglass/bacterialvaginosis_interactions), a genome-scale metabolic model of Gardnerella vaginalis: subsystems with one or two reactions
The model file names no subsystems; reactions are grouped by the subsystem or pathway that their identifiers have in BiGG, VMH, KEGG or MetaCyc, so a group may be only a fragment of its pathway.
Identifiers like gvg:HMPREF0421_20063 are KEGG genes, often of other species, which seem to stand in for this genome's matching genes.

1. Glu-Trna(Gln):L-Glutamine Amido-Ligase(Adp-Forming), EC 6.3.5.7
   Glu-tRNA(Gln) + H2O + ATP + L-Glutamine ⇌ ADP + Gln-tRNA(Gln) + Phosphate + L-Glutamate + H+  (cytosol)
   Genes: gvg:HMPREF0421_20063 or gvg:HMPREF0421_20065 or gvg:HMPREF0421_20064 or nac:AQV86_03005
2. Asp-tRNA(Asn):L-glutamine amido-ligase (ADP-forming), EC 6.3.5.6
   Asn-tRNA(Asn) + ADP + Phosphate + L-Glutamate + 2 H+ ⇌ Asp-tRNA(Asn) + H2O + ATP + L-Glutamine  (cytosol)
   Genes: gvg:HMPREF0421_20063 or gvg:HMPREF0421_20065 or gvg:HMPREF0421_20064 or nac:AQV86_03005
Subsystem: Aminoacyl-tRNA biosynthesis

1. 1D-myo-Inositol 1-phosphate phosphohydrolase, EC 3.1.3.25
   Inositol 1-phosphate + H2O → L-Inositol + Phosphate  (cytosol)
   Genes: gvg:HMPREF0421_20796
2. 1D-myo-Inositol 4-phosphate phosphohydrolase, EC 3.1.3.25
   Inositol 4-phosphate + H2O → Phosphate + L-Inositol  (cytosol)
   Genes: gvg:HMPREF0421_20796
Subsystem: Inositol phosphate metabolism

1. 3-Ketolactose Hydrolase, EC 3.2.1.23
   3-Ketolactose + H2O ⇌ beta-D-Glucose + 3-Keto-beta-D-galactose  (cytosol)
   Genes: lrs:PX52LOC_03356 or alus:STSP2_02529 or tit:Thit_0052 or gvh:HMPREF9231_1385
Subsystem: lactose degradation II

1. N-Acetyl-D-galactosaminyl-(N-acetylneuraminyl)-D-galactosyl-D- glucosylceramide N-acetylhexosaminohydrolase, EC 3.2.1.52
   GM2 + H2O ⇌ N-Acetyl-beta-D-galactosamine + GM3  (cytosol)
   Genes: gdj:Gdia_1396 or air:NCTC12972_01135 or vig:BKP57_05100 or acel:acsn021_26320
Subsystem: Glycosphingolipid biosynthesis - ganglio series

1. O3-Acetyl-L-serine acetate-lyase (adding hydrogen sulfide), EC 2.5.1.47
   Selenide + O-Acetyl-L-serine ⇌ Selenocysteine + Acetate  (cytosol)
   Genes: gvh:HMPREF9231_0553 or pfla:Pflav_073950
Subsystem: superpathway of seleno-compound metabolism

1. 4-isopropenyl-7-methyloxepan-2-one lactonohydrolase, EC 3.1.1.83
   (4S,7R)-4-Isopropenyl-7-methyl-2-oxo-oxepanone + H2O → (3S)-6-Hydroxy-3-isopropenyl-heptanoate + H+  (cytosol)
   Genes: lmoi:VV02_08280
Subsystem: Limonene and pinene degradation

1. epsilon-Caprolactone lactonohydrolase, EC 3.1.1.-, 3.1.1.17
   2-Oxepanone + H2O → 6-Hydroxyhexanoate + H+  (cytosol)
   Genes: lmoi:VV02_08280
Subsystem: Caprolactam degradation

1. Hydroxymethylglutaryl Coa Synthase, Mitochondrial, EC 2.3.3.10, 4.1.3.5
   Acetoacetyl-CoA + H2O + Acetyl-CoA → CoA + H+ + HMG-CoA  (cytosol)
   Genes: gvg:HMPREF0421_21109
Subsystem: Synthesis and degradation of ketone bodies

1. ATP:molybdopterin adenylyltransferase, EC 2.7.7.75
   Molybdopterin + ATP ⇌ 5'-O-{[({[(5aR,8R,9aR)-2-amino-4-oxo-6-sulfanyl-7-sulfido-3,5,5a,8,9a,10-hexahydro-4H-pyrano[3,2-g]pteridin-8-yl]methoxy}phosphinato)oxy]phosphinato}adenosine + PPi  (cytosol)
   Genes: bbay:A4V04_07180
2. Adenylyl-Molybdopterin:Molybdate Molybdate Transferase (Amp-Forming), EC 2.10.1.1
   Molybdate + 5'-O-{[({[(5aR,8R,9aR)-2-amino-4-oxo-6-sulfanyl-7-sulfido-3,5,5a,8,9a,10-hexahydro-4H-pyrano[3,2-g]pteridin-8-yl]methoxy}phosphinato)oxy]phosphinato}adenosine + H+ ⇌ Mo-molybdopterin + H2O + AMP  (cytosol)
   Genes: iva:Isova_2221 or aai:AARI_04680
Subsystem: molybdenum cofactor biosynthesis

1. Acetyl-CoA:aralkylamine N-acetyltransferase, EC 2.3.1.87
   Serotonin + Acetyl-CoA → N-Acetylserotonin + CoA + H+  (cytosol)
   Genes: sff:FOB90_08355
2. Indole Acetamide Hydrolase, EC 3.5.1.4
   Indole-3-acetamide + H2O → Indoleacetate + NH3  (cytosol)
   Genes: lagg:B0E33_10030
Subsystem: Tryptophan metabolism

1. Complex_II, EC 1.3.5.1
   Succinate + Q ⇌ Fumarate + QH2  (cytosol)
   Genes: gvh:HMPREF9231_0611 or gvg:HMPREF0421_20564
2. Fumarate Hydratase, EC 4.2.1.2
   L-Malate ⇌ H2O + Fumarate  (cytosol)
   Genes: ccv:CCV52592_0433
Subsystem: Citrate cycle (TCA cycle)

1. Acrylamidase, EC 3.5.1.4
   Acrylamide + H2O → Acrylate + NH3  (cytosol)
   Genes: lagg:B0E33_10030
Subsystem: Styrene degradation

1. Estrone 3-sulfate sulfohydrolase, EC 3.1.6.1, 3.1.6.2
   Estrone 3-sulfate + H2O → Estrone + Sulfate + H+  (cytosol)
   Genes: vir:X953_15095
Subsystem: Steroid hormone biosynthesis

1. ALAR, EC 5.1.1.1
   L-Alanine ⇌ D-Alanine  (cytosol)
   Genes: coa:DR71_1499 or rrs:RoseRS_2559 or gvg:HMPREF0421_20911
2. ALAALAr, EC 6.3.2.4
   ATP + 2 D-Alanine → ADP + Phosphate + H+ + Ala-Ala  (cytosol)
   Genes: gvh:HMPREF9231_1243
Subsystem: D-Alanine metabolism

1. FMN reductase, EC 1.5.1.-, 1.5.1.29, 1.5.1.38
   NADPH + FMN + H+ ⇌ FMNH2 + NADP  (cytosol)
   Genes: gvg:HMPREF0421_20229 or gvh:HMPREF9231_0112
Subsystem: Butirosin and neomycin biosynthesis

1. Chloroacetic acid halidohydrolase, EC 3.8.1.2, 3.8.1.3
   Chloroacetic acid + H2O ⇌ Glycolate + H+ + Cl-  (cytosol)
   Genes: gvg:HMPREF0421_20683
Subsystem: Chlorocyclohexane and chlorobenzene degradation

1. Cytosol Aminopeptidase, EC 3.4.11.1, 3.4.11.2, 3.4.11.23
   R-S-Cysteinylglycine + H2O ⇌ R-S-Alanine + Glycine  (cytosol)
   Genes: gvh:HMPREF9231_0348
2. L-cysteinylglycine dipeptidase, EC 3.4.11.1, 3.4.11.2, 3.4.11.23
   Cys-Gly + H2O ⇌ Glycine + L-Cysteine  (cytosol)
   Genes: gvh:HMPREF9231_0348
Subsystem: Glutathione metabolism

1. D-Ribose Pyranase, EC 5.-.-.-, 5.4.99.-, 5.4.99.62
   Ribose ⇌ beta-D-Ribofuranose  (cytosol)
   Genes: gvg:HMPREF0421_20201
Subsystem: ribose phosphorylation

1. Biotin:CoA ligase (AMP-forming), EC 6.2.1.11, 6.3.4.10, 6.3.4.11
   BIOT + ATP → Biotinyl-5-AMP + PPi  (cytosol)
   Genes: gvh:HMPREF9231_1192 or dga:DEGR_01000
2. Biotinyl-5'-AMP:apo-[carboxylase] ligase (AMP-forming), EC 6.3.4.10, 6.3.4.11, 6.3.4.15
   Apo-[carboxylase] + Biotinyl-5-AMP ⇌ AMP + 2 H+ + Holo-[carboxylase]  (cytosol)
   Genes: gvh:HMPREF9231_1192 or dga:DEGR_01000
Subsystem: Biotin metabolism

1. 1-(5-Phosphoribosyl)-5-[(5-Phosphoribosylamino)Methylideneamino]Imidazole-4-Carboxamide Ketol-Isomerase, EC 5.3.1.16
   phosphoribosylformiminoaicar-phosphate ⇌ phosphoribulosylformimino-AICAR-phosphate  (cytosol)
   Genes: mig:Metig_0128
2. 5-Amino-2-oxopentanoate:2-oxoglutarate aminotransferase, EC 2.6.1.9
   imidazole acetol-phosphate + L-Glutamate ⇌ L-histidinol-phosphate + 2-Oxoglutarate  (cytosol)
   Genes: gvg:HMPREF0421_21299
Subsystem: Histidine metabolism

1. Fructose-Bisphosphate Aldolase, Putative, EC 4.1.2.13
   Glycerone-phosphate + Glyceraldehyde3-phosphate ⇌ D-fructose-1,6-bisphosphate  (cytosol)
   Genes: gvh:HMPREF9231_1338
2. carbon-monoxide,water:ferredoxin oxidoreductase, EC 1.2.7.4
   CO2 + 3 H+ + Reducedferredoxin ⇌ CO + H2O + Oxidizedferredoxin  (cytosol)
   Genes: cthm:CFE_0172
Subsystem: Methane metabolism

1. alkanesulfonate, reduced-FMN:oxygen oxidoreductase, EC 1.14.14.5
   Alkanesulfonate + O2 + FMNH2 ⇌ RCHO + H2O + FMN + Sulfite  (cytosol)
   Genes: pam:PANA_1376
Subsystem: Sulfur metabolism

1. 4-Hydroxybutanoate:NAD+ oxidoreductase, EC 1.1.1.61, 1.2.1.16
   4-Oxobutanoate + NADH + H+ ⇌ 4-Hydroxybutanoate + NAD  (cytosol)
   Genes: gvg:HMPREF0421_21009
2. butanal dehydrogenase, EC 1.2.1.10, 1.2.1.57, 1.2.1.87
   Butanal + NAD + CoA ⇌ NADH + H+ + Butyryl-CoA  (cytosol)
   Genes: gvg:HMPREF0421_21285
Subsystem: Butanoate metabolism

1. Carbonic acid hydro-lyase, EC 4.2.1.1
   H+ + H2CO3 ⇌ H2O + CO2  (cytosol)
   Genes: gvg:HMPREF0421_20156
Subsystem: cyanate degradation

1. (2S)-2-Amino-4-Deoxychorismate:L-Glutamate Aminotransferase, EC 2.6.1.86
   L-Glutamine + Chorismate ⇌ 2-amino-2-deoxyisochorismic acid + L-Glutamate  (cytosol)
   Genes: mste:MSTE_00260
Subsystem: phenazine-1-carboxylate biosynthesis

1. Alcohol:Nad+ Oxidoreductase, EC 1.1.1.1
   (2-Naphthyl)methanol + NAD ⇌ 2-Naphthaldehyde + NADH + H+  (cytosol)
   Genes: gvg:HMPREF0421_20841 or gvg:HMPREF0421_21285
2. 1-Hydroxymethylnaphthalene:Nad+ Oxidoreductase, EC 1.1.1.1
   1-Naphthalenemethanol + NAD ⇌ 1-Naphthaldehyde + NADH + H+  (cytosol)
   Genes: gvg:HMPREF0421_20841 or gvg:HMPREF0421_21285
Subsystem: Naphthalene degradation

1. primary_alcohol:NAD+ oxidoreductase, EC 1.1.1.1, 1.1.1.71
   1-Alcohol + NAD ⇌ NADH + H+ + RCHO  (cytosol)
   Genes: gvg:HMPREF0421_20841 or gvg:HMPREF0421_21285
2. Acetyl-Coa C-Acyltransferase, Putative / 3-Ketoacyl-Coa Thiolase, Putative, EC 2.3.1.9
   2 Acetyl-CoA ⇌ CoA + Acetoacetyl-CoA  (cytosol)
   Genes: gvg:HMPREF0421_21107
Subsystem: Fatty Acid Degradation

1. Retinol Dehydrogenase, EC 1.1.1.1, 1.1.1.105
   Retinol + NAD ⇌ Retinal + NADH + H+  (cytosol)
   Genes: gvg:HMPREF0421_20841
Subsystem: Retinol metabolism

1. Acetyl-Coa C-Acyltransferase, Putative / 3-Ketoacyl-Coa Thiolase, Putative, EC 2.3.1.16, 2.3.1.9
   Butyryl-CoA + Acetyl-CoA ⇌ 3-Oxohexanoyl-CoA + CoA  (cytosol)
   Genes: gvg:HMPREF0421_21107
Subsystem: Fatty acid elongation

1. S-Methyl-5'-Thioadenosine Amidohydrolase, EC 3.5.4.31
   H2O + H+ + 5-Methylthioadenosine ⇌ 5'-Deoxy-5'-methylthioinosine + NH3  (cytosol)
   Genes: ddl:Desdi_2652
Subsystem: S-methyl-5'-thioadenosine degradation III

1. rxn07486, EC 2.7.1.69
   L-Ascorbate + Protein N-pros-phosphohistidine ⇌ L-Ascorbate 6-phosphate + Protein histidine  (cytosol)
   Genes: gvh:HMPREF9231_0676
Subsystem: Ascorbate and aldarate metabolism

1. Udp-N-Acetyl-D-Glucosamine:Undecaprenyl-Phosphate N-Acetyl-D-Glucosamine Phosphotransferase, EC 2.7.8.33
   UDP-N-acetylglucosamine + Undecaprenylphosphate ⇌ Undecaprenyl diphospho N-acetyl-glucosamine + UMP  (cytosol)
   Genes: gvg:HMPREF0421_20944
Subsystem: enterobacterial common antigen biosynthesis

1. (R)-Prunasin beta-D-glucohydrolase, EC 3.2.1.118
   H2O + (R)-Prunasin ⇌ Mandelonitrile + ALPHA-D-GLUCOSE  (cytosol)
   Genes: noa:BKM31_32915
2. amygdalin beta-glucosidase, EC 3.2.1.117
   (R)-Prunasin + ALPHA-D-GLUCOSE ⇌ (R)-Amygdalin + H2O  (cytosol)
   Genes: noa:BKM31_32915
Subsystem: Cyanoamino acid metabolism

1. Beta-D-Glucosyl-2-Coumarinate Glucohydrolase, EC 3.2.1.21
   beta-D-Glucosyl-2-coumarinate + H2O ⇌ 2-Coumarinate + beta-D-Glucose  (cytosol)
   Genes: noa:BKM31_32915
Subsystem: Phenylpropanoid biosynthesis

1. 1-deoxy-1-imino-D-erythrose 4-phosphate synthase, EC 2.2.1.1
   Aminofructose 6-phosphate + ribose-5-phosphate ⇌ Iminoerythrose 4-phosphate + Sedoheptulose7-phosphate  (cytosol)
   Genes: gvh:HMPREF9231_0780 or apv:Apar_0129
Subsystem: Biosynthesis of ansamycins

1. 4-amino-5-aminomethyl-2-methylpyrimidine aminohydrolase, EC 3.5.99.2
   NH3 + Toxopyrimidine → (4-amino-2-methylpyrimidin-5-yl)methanaminium + H2O + H+  (cytosol)
   Genes: gvg:HMPREF0421_21010
Subsystem: base-degraded thiamine salvage

1. rxn42091_c
   L-Lysine + L-2,4-Diaminobutyrate + 2 N5-formyl-N5-hydroxy-L-ornithine + 11 ATP + L-Glutamate + L-Arginine + 2 L-Serine + L-Tyrosine + 2 L-Threonine ⇌ ferribactin + H2O + 11 PPi + 11 AMP + 22 H+  (cytosol)
2. RXN-11126
   2 N5-formyl-N5-hydroxy-L-ornithine + L-Glutamate + L-Lysine + L-Arginine + 2 L-Serine + L-Tyrosine + 2 L-Threonine + L-2,4-Diaminobutyrate ⇌ ferribactin + 12 H2O  (cytosol)
Subsystem: pyoverdine I biosynthesis

1. SULFITE-REDUCTASE-FERREDOXIN-RXN, EC 1.8.7.1
   6 Oxidized-ferredoxins + 3 H2O + H2S ⇌ 6 Reduced-ferredoxins + 6 H+ + Sulfite  (cytosol)
Subsystem: assimilatory sulfate reduction II

1. rxn42436_c, EC 2.6.1.77
   Pyruvate + Hypotaurine ⇌ 2-sulfinoacetaldehyde + L-Alanine  (cytosol)
2. rxn44232_c
   2-sulfinoacetaldehyde + H2O ⇌ Acetaldehyde + Sulfite  (cytosol)
Subsystem: hypotaurine degradation

1. Acyl-Coa:Sn-Glycerol-3-Phosphate 1-O-Acyltransferase, EC 2.3.1.15
   Glycerol-3-phosphate + strcoa ⇌ CoA + 1-octadecanoyl-sn-glycerol 3-phosphate  (cytosol)
Subsystem: superpathway of phospholipid biosynthesis I (bacteria)

1. L-Alanine:3-oxopropanoate aminotransferase, EC 2.6.1.18
   L-Alanine + 3-Oxopropanoate ⇌ beta-Alanine + Pyruvate  (cytosol)
Subsystem: beta-Alanine metabolism

1. 4,4'-Diapophytoene:Fad Oxidoreductase, EC 1.3.8.2
   Dehydrosqualene → 4,4'-Diaponeurosporene + 6 H+  (cytosol)
2. 4,4'-Diapophytoene:Fad Oxidoreductase, EC 1.3.8.o
   3 FADH2 + 4,4'-Diaponeurosporene → 3 FAD + Dehydrosqualene  (cytosol)
Subsystem: Carotenoid biosynthesis

1. rxn41427_c, EC 2.8.1.m
   3 H+ + H2S + L-Aspartate4-semialdehyde + 2 Reduced-ferredoxins ⇌ H2O + Homocysteine + 2 Oxidized-ferredoxins  (cytosol)
Subsystem: L-methionine biosynthesis IV (archaea)

1. Anthranilate Hydroxylase, EC 1.14.12.1
   O2 + 3 H+ + Anthranilate + NADH-P-OR-NOP ⇌ CO2 + NH3 + Catechol + NAD(P)+  (cytosol)
Subsystem: indole-3-acetate degradation

1. RXN-8284, EC 2.4.1.-
   Galactinol + Stachyose ⇌ L-Inositol + Verbascose  (cytosol)
Subsystem: ajugose biosynthesis I (galactinol-dependent)

1. Udp-N-Acetyl-D-Mannosamine:N-Acetyl-Beta-D-Glucosaminyldiphosphoundecaprenol Beta-1,4-N-Acetylmannosaminyltransferase, EC 2.4.1.187
   UDP-N-acetyl-D-mannosamine + Undecaprenyl diphospho N-acetyl-glucosamine ⇌ N-Acetyl-beta-D-mannosaminyl-1,4-N-acetyl-D- glucosaminyldiphosphoundecaprenol + UDP  (cytosol)
Subsystem: poly(ribitol phosphate) wall teichoic acid biosynthesis I (B. subtilis)

1. bifurcating [FeFe] hydrogenase, EC 1.12.1.4
   NAD + 2 H2 + 2 Oxidized-ferredoxins ⇌ NADH + 3 H+ + 2 Reduced-ferredoxins  (cytosol)
Subsystem: hydrogen production I

1. RXN-9458.ce
   2 Fe2+ [extracellular] ⇌ 2 Fe2+ [cytosol]
Subsystem: iron reduction and absorption